bin_148 (David-Lee86/min-com-choc): S-methyl-5-thio-alpha-D-ribose 1-phosphate degradation I
Organism: an organism or community that the file does not name
7 reactions and 4 genes.

- S-methyl-5-thio-α-D-ribose 1-phosphate <=> S-methyl-5-thio-D-ribulose 1-phosphate in the cytosol. 5-Methylthio-5-deoxy-D-ribose-1-phosphate ketol-isomerase, encoded by (bin_148_contig8_153709_154452_+) or (bin_148_contig8_154479_154922_+).
- S-methyl-5-thio-D-ribulose 1-phosphate => 5-(methylsulfanyl)-2,3-dioxopentyl 1-phosphate + H2O in the cytosol. S-Methyl-5-thio-D-ribulose-1-phosphate hydro-lyase, encoded by bin_148_contig6_362679_363299_-.
- 5-(methylsulfanyl)-2,3-dioxopentyl 1-phosphate => H+ + 2-hydroxy-5-(methylsulfanyl)-3-oxopent-1-enyl 1-phosphate in the cytosol. 2,3-diketo-5-methylthiopentyl-1-phosphate enolase, no gene assigned.
- 2-hydroxy-5-(methylsulfanyl)-3-oxopent-1-enyl 1-phosphate + H2O => 1,2-dihydroxy-5-(methylsulfanyl)pent-1-en-3-one + phosphate in the cytosol. 2-hydroxy-3-keto-5-methylthiopentenyl-1-phosphate phophatase, no gene assigned.
- 1,2-dihydroxy-5-(methylsulfanyl)pent-1-en-3-one + dioxygen => H+ + 4-(methylsulfanyl)-2-oxobutanoate + formate in the cytosol. 1,2-dihydroxy-5-(methylthio)pent-1-en-3-one:oxygen oxidoreductase, encoded by bin_148_contig6_362137_362682_-.
- L-glutamine + 4-(methylsulfanyl)-2-oxobutanoate <=> 2-oxoglutaramate + L-methionine in the cytosol. RXN-15650, no gene assigned.
- 2-oxoglutaramate + H2O => 2-oxoglutarate + ammonium in the cytosol. 2-Oxoglutaramate amidohydrolase, no gene assigned.

Genes: bin_148_contig6_362679_363299_-, bin_148_contig6_362137_362682_-, bin_148_contig8_153709_154452_+, bin_148_contig8_154479_154922_+